A KEGG organism pathway
Organism: Kluyvera genomosp. 3 (Prokaryotes > Bacteria > Enterobacteria > Kluyvera)
Projected from a reference pathway through KEGG orthologs, so not all of it need apply to this organism.
Only part of this genome's gene assignments is listed here. (part 7 of 10)

[Further reactions]
  2-Hydroxy-2,4-pentadienoate <=> 2-Hydroxy-6-oxonona-2,4-diene-1,9-dioate. 2-Hydroxy-2,4-pentadienoate + Succinate <=> 2-Hydroxy-6-oxonona-2,4-diene-1,9-dioate + H2O (R02603, EC 3.7.1.14). Catalysed by 2-hydroxy-6-oxonona-2,4-dienedioate hydrolase: GY169_10875.
  2-Methylprop-2-enoyl-CoA <=> (S)-3-Hydroxyisobutyryl-CoA. 2-Methylprop-2-enoyl-CoA + H2O <=> (S)-3-Hydroxyisobutyryl-CoA (R04224, EC 4.2.1.17). Catalysed by enoyl-CoA hydratase: GY169_11950; 3-hydroxyacyl-CoA dehydrogenase / enoyl-CoA hydratase / 3-hydroxybutyryl-CoA epimerase: fadJ; 3-hydroxyacyl-CoA dehydrogenase / enoyl-CoA hydratase / 3-hydroxybutyryl-CoA epimerase / enoyl-CoA isomerase: fadB.
  (S)-3-Hydroxyisobutyrate <=> (S)-Methylmalonate semialdehyde. (S)-3-Hydroxyisobutyrate + NAD+ <=> (S)-Methylmalonate semialdehyde + NADH + H+ (R05066, EC 1.1.1.31). Catalysed by 3-hydroxyisobutyrate dehydrogenase: GY169_12740.
  (9Z,12Z,15Z)-Octadecatrienoic acid <=> Phosphatidylcholine. Phosphatidylcholine + H2O <=> 1-Acyl-sn-glycero-3-phosphocholine + (9Z,12Z,15Z)-Octadecatrienoic acid (R07859, EC 3.1.1.4). Catalysed by phospholipase A1/A2: pldA (GY169_22470).
  (9Z,12Z,15Z)-Octadecatrienoic acid <=> Phosphatidylcholine. Phosphatidylcholine + H2O <=> 2-Acyl-sn-glycero-3-phosphocholine + (9Z,12Z,15Z)-Octadecatrienoic acid (R07860, EC 3.1.1.32). Catalysed by phospholipase A1/A2: pldA.
  D-Phenylalanine <=> Phenylpyruvate. D-Phenylalanine + H2O + Quinone <=> Phenylpyruvate + Ammonia + Hydroquinone (R01374, EC 1.4.5.1). Catalysed by D-amino-acid dehydrogenase: GY169_09835.
  2-Phenylacetamide <=> Phenylacetic acid. 2-Phenylacetamide + H2O <=> Phenylacetic acid + Ammonia (R02540, EC 3.5.1.4). Catalysed by amidase: GY169_09885.
  Phenylacetic acid <=> Phenylacetaldehyde. Phenylacetaldehyde + NAD+ + H2O <=> Phenylacetic acid + NADH + H+ (R02536, EC 1.2.1.39). Catalysed by phenylacetaldehyde dehydrogenase: GY169_12070.
  2,5-Dihydroxybenzoate <=> Maleylpyruvate. 2,5-Dihydroxybenzoate + Oxygen <=> Maleylpyruvate (R02656, EC 1.13.11.4). Catalysed by gentisate 1,2-dioxygenase: gtdA (GY169_07965).
  3-Fumarylpyruvate <=> Fumarate + Pyruvate. 3-Fumarylpyruvate + H2O <=> Fumarate + Pyruvate (R01085, EC 3.7.1.20). Catalysed by fumarylpyruvate hydrolase: GY169_07970.
  L-Phenylalanine <=> N-Acetyl-L-phenylalanine. Acetyl-CoA + L-Phenylalanine <=> CoA + N-Acetyl-L-phenylalanine (R00693, EC 2.3.1.53). Catalysed by L-phenylalanine/L-methionine N-acetyltransferase: yhhY (GY169_01970).
  L-Phenylalanine <=> 2-Phenylacetamide. L-Phenylalanine + Oxygen <=> 2-Phenylacetamide + CO2 (R00698, EC 1.11.1.21). Catalysed by catalase-peroxidase: katG (GY169_22900).
  4-Hydroxyphenylacetaldehyde <=> 4-Hydroxyphenylacetate. 4-Hydroxyphenylacetaldehyde + NAD+ + H2O <=> 4-Hydroxyphenylacetate + NADH + H+ (R02695, EC 1.2.1.39). Catalysed by phenylacetaldehyde dehydrogenase: GY169_12070.
  4-Hydroxyphenylacetate <=> 3,4-Dihydroxyphenylacetate. 4-Hydroxyphenylacetate + Oxygen + NADH + H+ <=> 3,4-Dihydroxyphenylacetate + NAD+ + H2O (R02698, EC 1.14.14.9). Catalysed by 4-hydroxyphenylacetate 3-monooxygenase: hpaB (GY169_18495); flavin reductase (NADH): GY169_18490.
  Mandelonitrile <=> Prunasin. Prunasin + H2O <=> Mandelonitrile + D-Glucose (R02558, EC 3.2.1.21). Catalysed by beta-glucosidase: bglX (GY169_08050), GY169_13525.
  Prunasin <=> Amygdalin. Prunasin + D-Glucose <=> Amygdalin + H2O (R02985, EC 3.2.1.21). Catalysed by beta-glucosidase: bglX, GY169_13525.
  Isoquercitrin <=> Rutin. Rutin + H2O <=> Isoquercitrin + beta-L-Rhamnose (R13063, EC 3.2.1.40). Catalysed by alpha-L-rhamnosidase: GY169_05850.
  Quercetin <=> Isoquercitrin. Isoquercitrin + H2O <=> Quercetin + beta-D-Glucose (R13065, EC 3.2.1.21). Catalysed by beta-glucosidase: bglX, GY169_13525.
  4-Coumaryl alcohol <=> p-Hydroxyphenyl lignin (R04007, EC 1.11.1.21). Catalysed by catalase-peroxidase: katG.
  Coniferyl alcohol <=> Guaiacyl lignin (R02596, EC 1.11.1.21). Catalysed by catalase-peroxidase: katG.
  Sinapyl alcohol <=> Syringyl lignin (R03919, EC 1.11.1.21). Catalysed by catalase-peroxidase: katG.
  Itaconate <=> Itaconyl-CoA. ATP + Itaconate + CoA <=> ADP + Orthophosphate + Itaconyl-CoA (R02404, EC 6.2.1.5). Catalysed by succinyl-CoA synthetase alpha subunit: sucD; succinyl-CoA synthetase beta subunit: sucC.
  Glycerone phosphate <=> Methylglyoxal. Glycerone phosphate <=> Methylglyoxal + Orthophosphate (R01016, EC 4.2.3.3). Catalysed by methylglyoxal synthase: mgsA (GY169_15485).
  D-Ribulose 5-phosphate <=> D-Ribitol 5-phosphate. D-Ribitol 5-phosphate + NADP+ <=> D-Ribulose 5-phosphate + NADPH + H+ (R01525, EC 1.1.1.405). Catalysed by ribitol-5-phosphate 2-dehydrogenase (NADP+) / D-ribitol-5-phosphate cytidylyltransferase: GY169_00675.
  D-Ribulose 5-phosphate <=> D-Ribulose. ATP + D-Ribulose <=> ADP + D-Ribulose 5-phosphate (R01526, EC 2.7.1.16). Catalysed by L-ribulokinase: araB (GY169_19730).
  GTP <=> GMP. GTP + H2O <=> GMP + Diphosphate (R00426, EC 3.6.1.9). Catalysed by nucleoside triphosphate diphosphatase: mazG.
  GTP <=> Guanosine 3'-diphosphate 5'-triphosphate. ATP + GTP <=> AMP + Guanosine 3'-diphosphate 5'-triphosphate (R00429, EC 2.7.6.5). Catalysed by GTP pyrophosphokinase: relA (GY169_04970); GTP diphosphokinase / guanosine-3',5'-bis(diphosphate) 3'-diphosphatase: spoT (GY169_00990).
  Guanosine 3'-diphosphate 5'-triphosphate <=> Guanosine 3',5'-bis(diphosphate). Guanosine 3'-diphosphate 5'-triphosphate + H2O <=> Guanosine 3',5'-bis(diphosphate) + Orthophosphate (R03409, EC 3.6.1.11, 3.6.1.40). Catalysed by exopolyphosphatase / guanosine-5'-triphosphate,3'-diphosphate pyrophosphatase: ppx (GY169_06215), gppA (GY169_22660).
  Guanosine 3',5'-bis(diphosphate) <=> GDP. Guanosine 3',5'-bis(diphosphate) + H2O <=> GDP + Diphosphate (R00336, EC 3.1.7.2). Catalysed by GTP diphosphokinase / guanosine-3',5'-bis(diphosphate) 3'-diphosphatase: spoT.
  GDP <=> GTP. GTP + Pyruvate <=> GDP + Phosphoenolpyruvate (R00430, EC 2.7.1.40). Catalysed by pyruvate kinase: pyk, pykF.
  GTP <=> 3',5'-Cyclic GMP. GTP <=> 3',5'-Cyclic GMP + Diphosphate (R00434, EC 4.6.1.1). Catalysed by adenylate cyclase, class 1: cyaA (GY169_22525).
  GMP <=> Guanosine. ATP + Guanosine <=> ADP + GMP (R01228, EC 2.7.1.73). Catalysed by inosine kinase: GY169_17600.
  Guanine <=> GMP. GMP + Diphosphate <=> Guanine + 5-Phospho-alpha-D-ribose 1-diphosphate (R01229, EC 2.4.2.22, 2.4.2.8). Catalysed by hypoxanthine phosphoribosyltransferase: GY169_12460, hpt (GY169_19355); xanthine phosphoribosyltransferase: gpt (GY169_18795).
  Xanthine <=> Xanthosine 5'-phosphate. Xanthosine 5'-phosphate + Diphosphate <=> Xanthine + 5-Phospho-alpha-D-ribose 1-diphosphate (R02142, EC 2.4.2.22, 2.4.2.8). Catalysed by hypoxanthine phosphoribosyltransferase: GY169_12460, hpt; xanthine phosphoribosyltransferase: gpt.
  Xanthosine 5'-phosphate <=> Xanthosine. Xanthosine 5'-phosphate + H2O <=> Xanthosine + Orthophosphate (R02719, EC 3.1.3.5). Catalysed by 5'-nucleotidase: GY169_16910; 5'/3'-nucleotidase: surE; 5'-nucleotidase / UDP-sugar diphosphatase: GY169_17575.
  Xanthosine <=> Xanthine. Xanthosine + Orthophosphate <=> Xanthine + alpha-D-Ribose 1-phosphate (R02297, EC 2.4.2.1). Catalysed by purine-nucleoside phosphorylase: xapA; purine-nucleoside phosphorylase: deoD; purine/pyrimidine-nucleoside phosphorylase: ppnP.
  dGTP <=> dGMP. dGTP + H2O <=> dGMP + Diphosphate (R01855, EC 3.6.1.-). Catalysed by XTP/dITP diphosphohydrolase: GY169_04020.
  dGTP <=> Deoxyguanosine. dGTP + H2O <=> Deoxyguanosine + Triphosphate (R01856, EC 3.1.5.1). Catalysed by dGTPase: dgt (GY169_19180).
  Deoxyguanosine <=> dGMP. dGMP + H2O <=> Deoxyguanosine + Orthophosphate (R01968, EC 3.1.3.5, 3.1.3.89). Catalysed by 5'-nucleotidase: GY169_16910; 5'/3'-nucleotidase: surE; 5'-deoxynucleotidase: yfbR (GY169_07170); 5'-nucleotidase / UDP-sugar diphosphatase: GY169_17575.
  Deoxyguanosine <=> Guanine. Deoxyguanosine + Orthophosphate <=> Guanine + 2-Deoxy-D-ribose 1-phosphate (R01969, EC 2.4.2.1). Catalysed by purine-nucleoside phosphorylase: xapA; purine-nucleoside phosphorylase: deoD.
  GTP <=> dGTP. GTP + Formate <=> dGTP + CO2 + H2O (R11633, EC 1.1.98.6). Catalysed by ribonucleoside-triphosphate reductase (formate): nrdD (GY169_20945).
  Dihydrofolate <=> Folate. Dihydrofolate + NAD+ <=> Folate + NADH + H+ (R02235, EC 1.5.1.3). Catalysed by dihydrofolate reductase: folA.
  Folate <=> Tetrahydrofolate. Tetrahydrofolate + 2 NAD+ <=> Folate + 2 NADH + 2 H+ (R00937, EC 1.5.1.3). Catalysed by dihydrofolate reductase: folA.
  Tetrahydrofolate <=> 10-Formyltetrahydrofolate. 10-Formyltetrahydrofolate + H2O <=> Formate + Tetrahydrofolate (R00944, EC 3.5.1.10). Catalysed by formyltetrahydrofolate deformylase: purU (GY169_10595).
  Folinic acid <=> 5,10-Methenyltetrahydrofolate. ATP + Folinic acid + H+ <=> ADP + Orthophosphate + 5,10-Methenyltetrahydrofolate (R02301, EC 6.3.3.2). Catalysed by 5-formyltetrahydrofolate cyclo-ligase: GY169_04215.
  Tetrahydrofolate <=> 10-Formyltetrahydrofolate. L-Methionyl-tRNA + 10-Formyltetrahydrofolate <=> Tetrahydrofolate + N-Formylmethionyl-tRNA (R03940, EC 2.1.2.9). Catalysed by methionyl-tRNA formyltransferase: fmt (GY169_02610).
  Tetrahydrofolate <=> 5,10-Methenyltetrahydrofolate. 5'-Phosphoribosylglycinamide + 5,10-Methenyltetrahydrofolate + H2O <=> 5'-Phosphoribosyl-N-formylglycinamide + Tetrahydrofolate (R04326, EC 2.1.2.2). Catalysed by phosphoribosylglycinamide formyltransferase 1: purN.
  Folate <=> Tetrahydrofolate. Tetrahydrofolate + 2 NADP+ <=> Folate + 2 NADPH + 2 H+ (R00940, EC 1.5.1.3). Catalysed by dihydrofolate reductase: folA.
  Dihydrofolate <=> Folate. Dihydrofolate + NADP+ <=> Folate + NADPH + H+ (R02236, EC 1.5.1.3). Catalysed by dihydrofolate reductase: folA.
  Thiosulfate <=> Sulfite. Thiosulfate + Cyanide ion <=> Sulfite + Thiocyanate (R01931, EC 2.8.1.1). Catalysed by thiosulfate/3-mercaptopyruvate sulfurtransferase: sseA; thiosulfate sulfurtransferase: glpE (GY169_02040); thiosulfate sulfurtransferase: pspE (GY169_12695).
  P1,P4-Bis(5'-adenosyl)tetraphosphate <=> ADP. P1,P4-Bis(5'-adenosyl)tetraphosphate + H2O <=> 2 ADP (R00125, EC 3.6.1.41). Catalysed by bis(5'-nucleosyl)-tetraphosphatase (symmetrical): apaH (GY169_19790).
  AMP <=> Adenine. AMP + H2O <=> Adenine + D-Ribose 5-phosphate (R00182, EC 3.2.2.4). Catalysed by AMP nucleosidase: GY169_08620; pyrimidine/purine-5'-nucleotide nucleosidase: ppnN (GY169_04920).
  Adenosine <=> Adenine. Adenosine + Orthophosphate <=> Adenine + alpha-D-Ribose 1-phosphate (R01561, EC 2.4.2.1). Catalysed by purine-nucleoside phosphorylase: xapA; purine-nucleoside phosphorylase: deoD; purine-nucleoside/S-methyl-5'-thioadenosine phosphorylase / adenosine deaminase: pgeF; purine/pyrimidine-nucleoside phosphorylase: ppnP.
  AMP <=> Adenine. AMP + Diphosphate <=> Adenine + 5-Phospho-alpha-D-ribose 1-diphosphate (R00190, EC 2.4.2.7). Catalysed by adenine phosphoribosyltransferase: apt (GY169_17635).
  ATP <=> AMP. ATP + H2O <=> AMP + Diphosphate (R00087, EC 3.6.1.9). Catalysed by nucleoside triphosphate diphosphatase: mazG.
  ATP <=> 3',5'-Cyclic AMP. ATP <=> 3',5'-Cyclic AMP + Diphosphate (R00089, EC 4.6.1.1). Catalysed by adenylate cyclase, class 1: cyaA.
  3',5'-Cyclic AMP <=> AMP. 3',5'-Cyclic AMP + H2O <=> AMP (R00191, EC 3.1.4.53). Catalysed by 3',5'-cyclic-AMP phosphodiesterase: cpdA (GY169_03665).
  dATP <=> dADP. dATP + Pyruvate <=> dADP + Phosphoenolpyruvate (R01138, EC 2.7.1.40). Catalysed by pyruvate kinase: pyk, pykF.
  dADP <=> dAMP. ATP + dAMP <=> ADP + dADP (R01547, EC 2.7.4.3). Catalysed by adenylate kinase: adk.
  dAMP <=> Deoxyadenosine. dAMP + H2O <=> Deoxyadenosine + Orthophosphate (R02088, EC 3.1.3.5, 3.1.3.89). Catalysed by 5'-nucleotidase: GY169_16910; 5'/3'-nucleotidase: surE; 5'-deoxynucleotidase: yfbR; 5'-nucleotidase / UDP-sugar diphosphatase: GY169_17575.
  Deoxyadenosine <=> Deoxyinosine. Deoxyadenosine + H2O <=> Deoxyinosine + Ammonia (R02556, EC 3.5.4.4). Catalysed by adenosine deaminase: add.
  Deoxyadenosine <=> Adenine. Deoxyadenosine + Orthophosphate <=> Adenine + 2-Deoxy-D-ribose 1-phosphate (R02557, EC 2.4.2.1). Catalysed by purine-nucleoside phosphorylase: xapA; purine-nucleoside phosphorylase: deoD.
  ATP <=> dATP. ATP + Formate <=> dATP + CO2 + H2O (R11634, EC 1.1.98.6). Catalysed by ribonucleoside-triphosphate reductase (formate): nrdD.
  Methanesulfonic acid <=> Sulfite. Methanesulfonic acid + Reduced FMN + Oxygen <=> FMN + Sulfite + H2O + Formaldehyde (R10206, EC 1.14.14.34, 1.14.14.5). Catalysed by FMN reductase: ssuE (GY169_15580); alkanesulfonate monooxygenase: ssuD (GY169_14140), GY169_15170.
  Dimethyl sulfide <=> Dimethyl sulfoxide. Dimethyl sulfide + Menaquinone + H2O <=> Dimethyl sulfoxide + Menaquinol (R09501, EC 1.8.5.3). Catalysed by anaerobic dimethyl sulfoxide reductase subunit A: dmsA (GY169_15790); anaerobic dimethyl sulfoxide reductase subunit B: dmsB (GY169_11250), dmsB (GY169_15785); anaerobic dimethyl sulfoxide reductase subunit C: GY169_15780.
  L-Methionine <=> L-Methionine S-oxide. L-Methionine + Thioredoxin disulfide + H2O <=> L-Methionine S-oxide + Thioredoxin (R02025, EC 1.8.4.14). Catalysed by L-methionine (R)-S-oxide reductase: GY169_09560.
  Cob(I)yrinate a,c diamide <=> Adenosyl cobyrinate a,c diamide. Cob(I)yrinate a,c diamide + ATP <=> Adenosyl cobyrinate a,c diamide + Triphosphate (R05220, EC 2.5.1.17). Catalysed by cob(I)alamin adenosyltransferase: cobO.
  1-(5'-Phosphoribosyl)-5-amino-4-imidazolecarboxamide <=> 5-Amino-4-imidazolecarboxyamide. 1-(5'-Phosphoribosyl)-5-amino-4-imidazolecarboxamide + Diphosphate <=> 5-Amino-4-imidazolecarboxyamide + 5-Phospho-alpha-D-ribose 1-diphosphate (R04378, EC 2.4.2.7). Catalysed by adenine phosphoribosyltransferase: apt.
  IMP <=> Inosine. ATP + Inosine <=> ADP + IMP (R01131, EC 2.7.1.73). Catalysed by inosine kinase: GY169_17600.
  Hypoxanthine <=> Adenine. Adenine + H2O <=> Hypoxanthine + Ammonia (R01244, EC 3.5.4.2). Catalysed by adenine deaminase: GY169_08190.
  Hypoxanthine <=> Deoxyinosine. Deoxyinosine + Orthophosphate <=> Hypoxanthine + 2-Deoxy-D-ribose 1-phosphate (R02748, EC 2.4.2.1). Catalysed by purine-nucleoside phosphorylase: xapA; purine-nucleoside phosphorylase: deoD.
  IMP <=> Hypoxanthine. IMP + Diphosphate <=> Hypoxanthine + 5-Phospho-alpha-D-ribose 1-diphosphate (R01132, EC 2.4.2.8). Catalysed by hypoxanthine phosphoribosyltransferase: GY169_12460, hpt.
  IMP <=> GMP. IMP + Ammonia + NADP+ <=> GMP + NADPH + H+ (R01134, EC 1.7.1.7). Catalysed by GMP reductase: GY169_19490.
  Dimethylallyl diphosphate <=> tRNA containing 6-isopentenyladenosine. Dimethylallyl diphosphate + tRNA adenine <=> Diphosphate + tRNA containing 6-isopentenyladenosine (R01122, EC 2.5.1.75). Catalysed by tRNA dimethylallyltransferase: miaA (GY169_21365).
  3-Methyl-2-oxobutanoic acid <=> L-Valine. L-Valine + Pyruvate <=> 3-Methyl-2-oxobutanoic acid + L-Alanine (R01215, EC 2.6.1.66). Catalysed by valine--pyruvate aminotransferase: avtA (GY169_01365); alanine-synthesizing transaminase: alaA.
  2-Oxobutanoate <=> Propanoyl-CoA. 2-Oxobutanoate + CoA <=> Propanoyl-CoA + Formate (R06987, EC 2.3.1.54). Catalysed by formate C-acetyltransferase: pflB.
  alpha-D-Glucose <=> D-Fructose (R00878, EC 5.3.1.5). Catalysed by xylose isomerase: xylA (GY169_01405), xylA (GY169_04425).
  D-Fructose <=> D-Fructose 6-phosphate. ATP + D-Fructose <=> ADP + D-Fructose 6-phosphate (R00760, EC 2.7.1.4). Catalysed by fructokinase: GY169_08795, mak (GY169_18245), GY169_19685, GY169_22960.
  D-Fructose 1-phosphate <=> Glycerone phosphate. D-Fructose 1-phosphate <=> Glycerone phosphate + D-Glyceraldehyde (R02568, EC 4.1.2.13). Catalysed by fructose-bisphosphate aldolase, class II: fbaA; fructose-bisphosphate aldolase, class I: fbaB.
  D-Fructose 1-phosphate <=> D-Fructose 1,6-bisphosphate. ATP + D-Fructose 1-phosphate <=> ADP + D-Fructose 1,6-bisphosphate (R13203, EC 2.7.1.56). Catalysed by 1-phosphofructokinase: fruK (GY169_07840).
  D-Mannose <=> D-Mannose 6-phosphate. Protein N(pi)-phospho-L-histidine + D-Mannose <=> Protein histidine + D-Mannose 6-phosphate (R02630, EC 2.7.1.191). Catalysed by mannose PTS system EIIA component: GY169_23115; mannose PTS system EIIAB component: manX (GY169_09665); mannose PTS system EIIC component: manY (GY169_09660).
  D-Fructose <=> D-Fructose 1-phosphate. Protein N(pi)-phospho-L-histidine + D-Fructose <=> Protein histidine + D-Fructose 1-phosphate (R03232, EC 2.7.1.202). Catalysed by fructose PTS system EIIA component: GY169_16180; fructose PTS system EIIB component: GY169_16175; fructose PTS system EIIBC or EIIC component: fruA (GY169_07845), GY169_16170.
  alpha-D-Glucose <=> beta-D-Glucose (R01602, EC 5.1.3.3). Catalysed by aldose 1-epimerase: galM.
  beta-D-Glucose <=> beta-D-Glucose 6-phosphate. ATP + beta-D-Glucose <=> ADP + beta-D-Glucose 6-phosphate (R01600, EC 2.7.1.2). Catalysed by glucokinase: glk.
  alpha-D-Glucose 6-phosphate <=> alpha-D-Glucose. Protein N(pi)-phospho-L-histidine + D-Glucose <=> Protein histidine + alpha-D-Glucose 6-phosphate (R02738, EC 2.7.1.199). Catalysed by sugar PTS system EIIA component: crr (GY169_06530); glucose PTS system EIICB or EIICBA component: ptsG (GY169_14540); maltose/glucose PTS system EIICB component: GY169_01295, malX (GY169_03290), GY169_06055, GY169_06660, GY169_12410; glucose PTS system EIICBA or EIICB component: GY169_22925.
  CTP <=> CMP. CTP + H2O <=> CMP + Diphosphate (R00515, EC 3.6.1.65, 3.6.1.9). Catalysed by nucleoside triphosphate diphosphatase: mazG; (d)CTP diphosphatase: GY169_14080.
  CMP <=> Cytosine. CMP + H2O <=> Cytosine + D-Ribose 5-phosphate (R00510, EC 3.2.2.10). Catalysed by pyrimidine/purine-5'-nucleotide nucleosidase: ppnN.
  CMP <=> Cytidine. CMP + H2O <=> Cytidine + Orthophosphate (R00511, EC 3.1.3.5, 3.1.3.-). Catalysed by 5'-nucleotidase: GY169_16910; 5'/3'-nucleotidase: surE; pyrimidine 5'-nucleotidase: yjjG (GY169_20310); 5'-nucleotidase / UDP-sugar diphosphatase: GY169_17575.
  Cytidine <=> Uridine. Cytidine + H2O <=> Uridine + Ammonia (R01878, EC 3.5.4.5). Catalysed by cytidine deaminase: cdd (GY169_07940).
  Uridine <=> Uracil. Uridine + H2O <=> Uracil + D-Ribose (R01080, EC 3.2.2.3, 3.2.2.8). Catalysed by pyrimidine-specific ribonucleoside hydrolase: rihA (GY169_17010); non-specific riboncleoside hydrolase: rihC (GY169_19905).
  Uracil <=> Cytosine. Cytosine + H2O <=> Uracil + Ammonia (R00974, EC 3.5.4.1). Catalysed by cytosine/creatinine deaminase: GY169_02900.
  Cytidine <=> Cytosine. Cytidine + H2O <=> Cytosine + D-Ribose (R02137, EC 3.2.2.8). Catalysed by pyrimidine-specific ribonucleoside hydrolase: rihA; non-specific riboncleoside hydrolase: rihC.
  Cytidine <=> Cytosine. Cytidine + Orthophosphate <=> Cytosine + alpha-D-Ribose 1-phosphate (R02296, EC 2.4.2.2). Catalysed by purine/pyrimidine-nucleoside phosphorylase: ppnP.
  CMP <=> Cytidine. ATP + Cytidine <=> ADP + CMP (R00513, EC 2.7.1.48). Catalysed by uridine kinase: udk (GY169_08320).
  CMP <=> Cytidine. UTP + Cytidine <=> UDP + CMP (R00516). Catalysed by uridine kinase: udk.
  CMP <=> Cytidine. GTP + Cytidine <=> GDP + CMP (R00517, EC 2.7.1.48). Catalysed by uridine kinase: udk.
  CMP <=> Cytidine. dATP + Cytidine <=> dADP + CMP (R01548). Catalysed by uridine kinase: udk.
  CMP <=> Cytidine. dGTP + Cytidine <=> dGDP + CMP (R02091). Catalysed by uridine kinase: udk.
  CMP <=> Cytidine. dCTP + Cytidine <=> dCDP + CMP (R02371). Catalysed by uridine kinase: udk.
  CMP <=> Cytidine. dUTP + Cytidine <=> dUDP + CMP (R02372). Catalysed by uridine kinase: udk.
  CDP <=> CMP. ATP + CMP <=> ADP + CDP (R00512, EC 2.7.4.25). Catalysed by CMP/dCMP kinase: cmk (GY169_15695).
  dCTP <=> dCMP. dCTP + H2O <=> dCMP + Diphosphate (R01668, EC 3.6.1.65). Catalysed by (d)CTP diphosphatase: GY169_14080.
  dCTP <=> dUTP. dCTP + H2O <=> dUTP + Ammonia (R02325, EC 3.5.4.13). Catalysed by dCTP deaminase: dcd (GY169_08325).
  dUDP <=> dUMP. ATP + dUMP <=> ADP + dUDP (R02098, EC 2.7.4.9). Catalysed by dTMP kinase: GY169_14555.
  dUTP <=> UTP. UTP + Formate <=> dUTP + CO2 + H2O (R11635, EC 1.1.98.6). Catalysed by ribonucleoside-triphosphate reductase (formate): nrdD.
  CTP <=> dCTP. CTP + Formate <=> dCTP + CO2 + H2O (R11636, EC 1.1.98.6). Catalysed by ribonucleoside-triphosphate reductase (formate): nrdD.
  Cadaverine <=> 5-Aminopentanal. Cadaverine + H2O + Oxygen <=> 5-Aminopentanal + Ammonia + Hydrogen peroxide (R06740, EC 1.4.3.21). Catalysed by primary-amine oxidase: tynA (GY169_11985).
  L-Serine <=> D-Serine (R00589, EC 5.1.1.10). Catalysed by amino-acid racemase: GY169_04620.
  D-Serine <=> Pyruvate. D-Serine <=> Pyruvate + Ammonia (R00221, EC 4.3.1.18). Catalysed by D-serine dehydratase: dsdA (GY169_00405).
  L-Serine <=> Dehydroalanine. L-Serine <=> Dehydroalanine + H2O (R00590, EC 4.3.1.17). Catalysed by L-serine dehydratase: GY169_04910, sdaA.
  L-Serine <=> L-Cysteine. L-Serine + Hydrogen sulfide <=> L-Cysteine + H2O (R00891, EC 4.2.1.22). Catalysed by cystathionine beta-synthase: GY169_03935.
  L-Serine <=> 5,10-Methylenetetrahydromethanopterin. L-Serine + 5,6,7,8-Tetrahydromethanopterin <=> 5,10-Methylenetetrahydromethanopterin + Glycine + H2O (R09099, EC 2.1.2.1). Catalysed by glycine hydroxymethyltransferase: GY169_05915.
  D-Glycerate <=> 2-Hydroxy-3-oxopropanoate. D-Glycerate + NAD+ <=> 2-Hydroxy-3-oxopropanoate + NADH + H+ (R01745, EC 1.1.1.60). Catalysed by 2-hydroxy-3-oxopropionate reductase: garR (GY169_03355).
  D-Glycerate <=> 2-Hydroxy-3-oxopropanoate. D-Glycerate + NADP+ <=> 2-Hydroxy-3-oxopropanoate + NADPH + H+ (R01747, EC 1.1.1.60). Catalysed by 2-hydroxy-3-oxopropionate reductase: garR.
  Chitin <=> N-Acetyl-D-glucosamine. Chitin + H2O <=> N-Acetyl-D-glucosamine + Chitin (R01206, EC 3.2.1.14). Catalysed by chitinase: GY169_14125.
  Chitin <=> Chitobiose. Chitin + H2O <=> Chitobiose + Chitin (R02334, EC 3.2.1.14). Catalysed by chitinase: GY169_14125.
  Chitobiose <=> N-Acetyl-D-glucosamine. Chitobiose + H2O <=> 2 N-Acetyl-D-glucosamine (R00022, EC 3.2.1.52). Catalysed by beta-N-acetylhexosaminidase: nagZ (GY169_12805).
  Uroporphyrinogen I <=> Coproporphyrinogen I. Uroporphyrinogen I <=> Coproporphyrinogen I + 4 CO2 (R04972, EC 4.1.1.37). Catalysed by uroporphyrinogen decarboxylase: hemE.
  Heme <=> Heme O. Heme + H2O + trans,trans-Farnesyl diphosphate <=> Heme O + Diphosphate (R07411, EC 2.5.1.141). Catalysed by heme o synthase: cyoE (GY169_17960).
  Hydroxyproline <=> L-1-Pyrroline-3-hydroxy-5-carboxylate. Hydroxyproline + NAD+ <=> L-1-Pyrroline-3-hydroxy-5-carboxylate + NADH + H+ (R03291, EC 1.5.1.2). Catalysed by pyrroline-5-carboxylate reductase: proC.
  Hydroxyproline <=> L-1-Pyrroline-3-hydroxy-5-carboxylate. Hydroxyproline + NADP+ <=> L-1-Pyrroline-3-hydroxy-5-carboxylate + NADPH + H+ (R03293, EC 1.5.1.2). Catalysed by pyrroline-5-carboxylate reductase: proC.
  alpha-D-Ribose 1-phosphate <=> D-Ribose 5-phosphate (R01057, EC 5.4.2.2, 5.4.2.7). Catalysed by phosphoglucomutase: pgm; phosphopentomutase: deoB (GY169_20255).
  UMP <=> UTP. UTP + H2O <=> UMP + Diphosphate (R00662, EC 3.6.1.9). Catalysed by nucleoside triphosphate diphosphatase: mazG.
  UMP <=> Uridine. UMP + H2O <=> Uridine + Orthophosphate (R00963, EC 3.1.3.5, 3.1.3.-). Catalysed by 5'-nucleotidase: GY169_16910; 5'/3'-nucleotidase: surE; pyrimidine 5'-nucleotidase: yjjG; 5'-nucleotidase / UDP-sugar diphosphatase: GY169_17575.
  UMP <=> Uracil. UMP + Diphosphate <=> Uracil + 5-Phospho-alpha-D-ribose 1-diphosphate (R00966, EC 2.4.2.9). Catalysed by uracil phosphoribosyltransferase: upp (GY169_06245).
  UMP <=> Uridine. UTP + Uridine <=> UDP + UMP (R00967). Catalysed by uridine kinase: udk.
  UMP <=> Uridine. GTP + Uridine <=> GDP + UMP (R00968, EC 2.7.1.48). Catalysed by uridine kinase: udk.
  UMP <=> Uridine. ITP + Uridine <=> IDP + UMP (R00970). Catalysed by uridine kinase: udk.
  UMP <=> Uridine. dGTP + Uridine <=> dGDP + UMP (R01880). Catalysed by uridine kinase: udk.
  UMP <=> Uridine. dTTP + Uridine <=> dTDP + UMP (R02097). Catalysed by uridine kinase: udk.
  UMP <=> Uridine. dCTP + Uridine <=> dCDP + UMP (R02327). Catalysed by uridine kinase: udk.
  UMP <=> Uridine. dUTP + Uridine <=> dUDP + UMP (R02332). Catalysed by uridine kinase: udk.
  UMP <=> Uracil. UMP + H2O <=> Uracil + D-Ribose 5-phosphate (R12955, EC 3.2.2.10). Catalysed by pyrimidine/purine-5'-nucleotide nucleosidase: ppnN.
  Riboflavin <=> FMN. FMN + H2O <=> Riboflavin + Orthophosphate (R00548, EC 3.1.3.102, 3.1.3.2). Catalysed by acid phosphatase (class B): aphA (GY169_21890); FMN hydrolase / 5-amino-6-(5-phospho-D-ribitylamino)uracil phosphatase: GY169_16100; FMN hydrolase / 5-amino-6-(5-phospho-D-ribitylamino)uracil phosphatase: yigB.
  Thiamin diphosphate <=> Thiamin monophosphate. Thiamin diphosphate + H2O <=> Thiamin monophosphate + Orthophosphate (R00615, EC 3.6.1.-). Catalysed by ribosome biogenesis GTPase / thiamine phosphate phosphatase: rsgA.
  Thiamin diphosphate <=> Thiamin triphosphate. Thiamin diphosphate + ADP <=> Thiamin triphosphate + AMP (R11319, EC 2.7.4.3). Catalysed by adenylate kinase: adk.
  Inositol 1-phosphate <=> myo-Inositol. Inositol 1-phosphate + H2O <=> myo-Inositol + Orthophosphate (R01185, EC 3.1.3.25). Catalysed by myo-inositol-1(or 4)-monophosphatase: suhB.
  Menaquinone <=> Menaquinol. Menaquinone + H+ + NADH <=> Menaquinol + NAD+ (R02964, EC 1.6.5.2). Catalysed by NAD(P)H dehydrogenase (quinone): wrbA (GY169_14980); NAD(P)H dehydrogenase (quinone): GY169_21160.
  4-Hydroxybenzoate <=> 4-Hydroxybenzaldehyde. 4-Hydroxybenzaldehyde + NAD+ + H2O <=> 4-Hydroxybenzoate + NADH + H+ (R01293, EC 1.2.1.28). Catalysed by benzaldehyde dehydrogenase (NAD): GY169_12140.
  4-Hydroxybenzoate <=> 3,4-Dihydroxybenzoate. 4-Hydroxybenzoate + Oxygen + NADPH + H+ <=> 3,4-Dihydroxybenzoate + NADP+ + H2O (R01298, EC 1.14.13.2). Catalysed by p-hydroxybenzoate 3-monooxygenase: pobA (GY169_20375).
  2-Polyprenyl-6-methoxyphenol <=> 2-Polyprenyl-6-methoxy-1,4-benzoquinone. 2-Polyprenyl-6-methoxyphenol + Oxygen <=> 2-Polyprenyl-6-methoxy-1,4-benzoquinone + H2O (R08773, EC 1.14.13.-). Catalysed by 2-octaprenyl-6-methoxyphenol hydroxylase: ubiH.
  2-Polyprenyl-6-methoxy-1,4-benzoquinone <=> 2-Polyprenyl-3-methyl-6-methoxy-1,4-benzoquinone. 2-Polyprenyl-6-methoxy-1,4-benzoquinone + S-Adenosyl-L-methionine <=> 2-Polyprenyl-3-methyl-6-methoxy-1,4-benzoquinone + S-Adenosyl-L-homocysteine (R08774). Catalysed by demethylmenaquinone methyltransferase / 2-methoxy-6-polyprenyl-1,4-benzoquinol methylase: ubiE.
  2-Polyprenyl-3-methyl-6-methoxy-1,4-benzoquinone <=> 2-Polyprenyl-3-methyl-5-hydroxy-6-methoxy-1,4-benzoquinone. 2-Polyprenyl-3-methyl-6-methoxy-1,4-benzoquinone + Reduced acceptor + Oxygen <=> 2-Polyprenyl-3-methyl-5-hydroxy-6-methoxy-1,4-benzoquinone + Acceptor + H2O (R08775, EC 1.14.13.-). Catalysed by 3-demethoxyubiquinol 3-hydroxylase: ubiF.
  Links Ubiquinol and Ubiquinone. 2 Ubiquinol + Oxygen + 4 H+ <=> 2 Ubiquinone + 2 H2O + 4 H+ (R11325, EC 7.1.1.7). Catalysed by cytochrome bd ubiquinol oxidase subunit I: GY169_11125, cydA (GY169_16700); cytochrome bd ubiquinol oxidase subunit II: cydB (GY169_11120), cydB (GY169_16695).
  Links Ubiquinol and Ubiquinone. 2 Ubiquinol + Oxygen + 8 H+ <=> 2 Ubiquinone + 2 H2O + 8 H+ (R11335, EC 7.1.1.3). Catalysed by cytochrome o ubiquinol oxidase subunit II: cyoA (GY169_17940); cytochrome o ubiquinol oxidase subunit I: cyoB (GY169_17945).
  L-Homocysteine <=> L-Methionine. S-Methyl-L-methionine + L-Homocysteine <=> 2 L-Methionine (R11063, EC 2.1.1.10). Catalysed by homocysteine S-methyltransferase: mmuM (GY169_18455).
  meso-2,6-Diaminoheptanedioate <=> UDP-N-acetylmuramoyl-L-alanyl-gamma-D-glutamyl-meso-2,6-diaminopimelate. ATP + UDP-N-acetylmuramoyl-L-alanyl-D-glutamate + meso-2,6-Diaminoheptanedioate <=> ADP + Orthophosphate + UDP-N-acetylmuramoyl-L-alanyl-gamma-D-glutamyl-meso-2,6-diaminopimelate (R02788, EC 6.3.2.13). Catalysed by UDP-N-acetylmuramoyl-L-alanyl-D-glutamate--2,6-diaminopimelate ligase: murE (GY169_19580).
  UDP-N-acetylmuramoyl-L-alanyl-gamma-D-glutamyl-meso-2,6-diaminopimelate <=> UDP-N-acetylmuramoyl-L-alanyl-D-glutamyl-6-carboxy-L-lysyl-D-alanyl-D-alanine. ATP + UDP-N-acetylmuramoyl-L-alanyl-gamma-D-glutamyl-meso-2,6-diaminopimelate + D-Alanyl-D-alanine <=> ADP + Orthophosphate + UDP-N-acetylmuramoyl-L-alanyl-D-glutamyl-6-carboxy-L-lysyl-D-alanyl-D-alanine (R04617, EC 6.3.2.10). Catalysed by UDP-N-acetylmuramoyl-tripeptide--D-alanyl-D-alanine ligase: murF (GY169_19575).
  UDP-N-acetylmuramoyl-L-alanyl-D-glutamyl-6-carboxy-L-lysyl-D-alanyl-D-alanine <=> Undecaprenyl-diphospho-N-acetylmuramoyl-L-alanyl-D-glutamyl-meso-2,6-diaminopimeloyl-D-alanyl-D-alanine. UDP-N-acetylmuramoyl-L-alanyl-D-glutamyl-6-carboxy-L-lysyl-D-alanyl-D-alanine + di-trans,poly-cis-Undecaprenyl phosphate <=> UMP + Undecaprenyl-diphospho-N-acetylmuramoyl-L-alanyl-D-glutamyl-meso-2,6-diaminopimeloyl-D-alanyl-D-alanine (R05630, EC 2.7.8.13). Catalysed by phospho-N-acetylmuramoyl-pentapeptide-transferase: mraY (GY169_19570).
  Undecaprenyl-diphospho-N-acetylmuramoyl-L-alanyl-D-glutamyl-meso-2,6-diaminopimeloyl-D-alanyl-D-alanine <=> Undecaprenyl-diphospho-N-acetylmuramoyl-(N-acetylglucosamine)-L-alanyl-D-glutamyl-meso-2,6-diaminopimeloyl-D-alanyl-D-alanine. Undecaprenyl-diphospho-N-acetylmuramoyl-L-alanyl-D-glutamyl-meso-2,6-diaminopimeloyl-D-alanyl-D-alanine + UDP-N-acetyl-alpha-D-glucosamine <=> Undecaprenyl-diphospho-N-acetylmuramoyl-(N-acetylglucosamine)-L-alanyl-D-glutamyl-meso-2,6-diaminopimeloyl-D-alanyl-D-alanine + UDP (R05032, EC 2.4.1.227). Catalysed by UDP-N-acetylglucosamine--N-acetylmuramyl-(pentapeptide) pyrophosphoryl-undecaprenol N-acetylglucosamine transferase: murG (GY169_19555).
  UDP-glucose <=> D-Glucose 1-phosphate. UDP-glucose + H2O <=> UMP + D-Glucose 1-phosphate (R00287, EC 3.6.1.9). Catalysed by nucleoside triphosphate diphosphatase: mazG.
  Sucrose <=> D-Glucose + D-Fructose. Sucrose + H2O <=> D-Fructose + D-Glucose (R00801, EC 3.2.1.20, 3.2.1.26). Catalysed by alpha-glucosidase: GY169_16255, malZ (GY169_18210); beta-fructofuranosidase: GY169_19675, GY169_22965.
  alpha,alpha'-Trehalose 6-phosphate <=> D-Glucose. H2O + alpha,alpha'-Trehalose 6-phosphate <=> D-Glucose + D-Glucose 6-phosphate (R00837, EC 3.2.1.122, 3.2.1.93). Catalysed by trehalose-6-phosphate hydrolase: treC (GY169_20940); maltose-6'-phosphate glucosidase: GY169_00340, GY169_06050.
  UDP-glucose <=> Cellulose. UDP-glucose + Cellulose <=> UDP + Cellulose (R02889, EC 2.4.1.12). Catalysed by cellulose synthase (UDP-forming): bcsA (GY169_01625).
  Cellobiose <=> D-Glucose. Cellobiose + H2O <=> 2 D-Glucose (R00306, EC 3.2.1.21). Catalysed by beta-glucosidase: bglX, GY169_13525.
  Cellodextrin <=> Cellobiose. Cellodextrin + (n-2) H2O <=> (n-2) D-Glucose + Cellobiose (R02887, EC 3.2.1.21). Catalysed by beta-glucosidase: bglX, GY169_13525.
  beta-D-Glucoside <=> D-Glucose. beta-D-Glucoside + H2O <=> D-Glucose + ROH (R03527, EC 3.2.1.21). Catalysed by beta-glucosidase: bglX, GY169_13525.
  D-Glucarate <=> 5-Dehydro-4-deoxy-D-glucarate. D-Glucarate <=> 5-Dehydro-4-deoxy-D-glucarate + H2O (R02752, EC 4.2.1.40). Catalysed by glucarate dehydratase: gudD (GY169_04950).

Name of this pathway: Metabolic pathways - Kluyvera genomosp. 3
KEGG pathway kgn01100
